Pyruvate metabolism in Shigella flexneri 5 str. 8401
Subsystem of Shigella flexneri 5 str. 8401_GCF_000013585.1.seed (wupeng1998/PEAR), a genome-scale metabolic model of Shigella flexneri 5 str. 8401. It holds 12 reactions and 18 genes.
The model file names no subsystems; reactions are grouped by the subsystem or pathway that their identifiers have in BiGG, VMH, KEGG or MetaCyc, so a group may be only a fragment of its pathway.

- Phosphate + Oxaloacetate + H+ <=> H2O + CO2 + Phosphoenolpyruvate in the cytosol. phosphate:oxaloacetate carboxy-lyase (adding phosphate;phosphoenolpyruvate-forming) (EC 4.1.1.31), encoded by WP_001005571.1.
- H2O + NAD + L-Lactaldehyde <=> NADH + 2 H+ + L-Lactate in the cytosol. (S)-lactaldehyde:NAD+ oxidoreductase (EC 1.2.1.-, 1.2.1.21, 1.2.1.22), encoded by WP_000115920.1 or WP_001614076.1.
- 2 Cytochrome c3+ + L-Lactate <=> Pyruvate + 2 H+ + 2 Cytochrome c2+ in the cytosol. (S)-Lactate:ferricytochrome-c 2-oxidoreductase (EC 1.1.2.3), encoded by WP_000586964.1.
- H2O + ATP + Pyruvate => Phosphate + AMP + Phosphoenolpyruvate + 3 H+ in the cytosol. ATP:pyruvate,water phosphotransferase (EC 2.7.9.2), encoded by WP_000069384.1.
- NAD + D-Lactate <=> NADH + Pyruvate + H+ in the cytosol. (R)-Lactate:NAD+ oxidoreductase (EC 1.1.1.28), encoded by WP_000097356.1 or WP_000762218.1.
- H2O + Acetylphosphate => Phosphate + Acetate + H+ in the cytosol. Acetyl phosphate phosphohydrolase (EC 3.6.1.7), encoded by WP_001107668.1 or WP_000034173.1.
- H2O + (R)-S-Lactoylglutathione => GSH + H+ + D-Lactate in the cytosol. (R)-S-Lactoylglutathione hydrolase (EC 3.1.2.6), encoded by WP_001052754.1.
- (R)-S-Lactoylglutathione <=> GSH + 2-Oxopropanal in the cytosol. (R)-S-Lactoylglutathione methylglyoxal-lyase (isomerizing) (EC 4.4.1.5), encoded by WP_001237796.1.
- Acetyl-CoA + Formate => CoA + Pyruvate in the cytosol. Acetyl-CoA:formate C-acetyltransferase (EC 2.3.1.54), encoded by WP_001292813.1 or WP_000861754.1 or WP_000184806.1 or WP_000209316.1.
- H2O + Acetyl-CoA + Glyoxalate => CoA + H+ + L-Malate in the cytosol. acetyl-CoA:glyoxylate C-acetyltransferase (thioester-hydrolysing, carboxymethyl-forming) (EC 2.3.3.9, 4.1.3.2), encoded by WP_000084122.1.
- NAD + L-Malate => NADH + CO2 + Pyruvate in the cytosol. (S)-malate:NAD+ oxidoreductase (decarboxylating) (EC 1.1.1.38, 1.1.1.39), encoded by WP_000433464.1.
- NADP + L-Malate => NADPH + CO2 + Pyruvate in the cytosol. (S)-Malate:NADP+ oxidoreductase(oxaloacetate-decarboxylating) (EC 1.1.1.40), encoded by WP_000342656.1.

Genes: WP_000069384.1, WP_001005571.1, WP_000097356.1, WP_000762218.1, WP_000586964.1, WP_000115920.1, WP_001614076.1, WP_000433464.1, WP_001107668.1, WP_000034173.1, WP_000342656.1, WP_001052754.1, WP_001292813.1, WP_000861754.1, WP_000184806.1, WP_000209316.1, WP_000084122.1, WP_001237796.1